# Biosynthesis of secondary metabolites - Gordonia sp. PS3 (part 2 of 3)
KEGG pathway gop01110
Organism: Gordonia sp. PS3 (Prokaryotes > Bacteria > Actinomycetota > Gordonia)
Genes are placed on KEGG's reference pathway by orthology. The organism may not use every step.
Only part of this genome's gene assignments is listed here.

[Ornithine-ammonia cycle (module M00978, partly present)]
(4) L-Citrulline <=> N-(L-Arginino)succinate. ATP + L-Citrulline + L-Aspartate <=> AMP + Diphosphate + N-(L-Arginino)succinate (R01954, EC 6.3.4.5). Catalysed by argininosuccinate synthase: argG (ACE11G_00245).
(5) N-(L-Arginino)succinate <=> L-Arginine. N-(L-Arginino)succinate <=> Fumarate + L-Arginine (R01086, EC 4.3.2.1). Catalysed by argininosuccinate lyase: argH (ACE11G_07705).
(6) L-Arginine <=> CO2 + Ammonia. Reaction R13308.

[Pantothenate biosynthesis, valine/L-aspartate => pantothenate (module M00119, partly present)]
(1) L-Valine <=> 3-Methyl-2-oxobutanoic acid. Reaction R01214 (ACE11G_06775), as in step 5 of module M00019.
(2) 3-Methyl-2-oxobutanoic acid <=> 2-Dehydropantoate. 5,10-Methylenetetrahydrofolate + 3-Methyl-2-oxobutanoic acid + H2O <=> Tetrahydrofolate + 2-Dehydropantoate (R01226, EC 2.1.2.11). Catalysed by 3-methyl-2-oxobutanoate hydroxymethyltransferase: panB (ACE11G_06630).
(3) 2-Dehydropantoate <=> (R)-Pantoate. Reaction R02472.
(4) New starting compound: L-Aspartate <=> beta-Alanine. L-Aspartate <=> beta-Alanine + CO2 (R00489, EC 4.1.1.11, 4.1.1.15). Catalysed by aspartate 1-decarboxylase: panD (ACE11G_02550); glutamate decarboxylase: ACE11G_01750.
(5) (R)-Pantoate + beta-Alanine <=> Pantothenate. ATP + (R)-Pantoate + beta-Alanine <=> AMP + Diphosphate + Pantothenate (R02473, EC 6.3.2.1). Catalysed by pantoate--beta-alanine ligase: panC (ACE11G_02545).

[Phenylalanine biosynthesis, chorismate => phenylpyruvate => phenylalanine (module M00024, partly present)]
(1) Chorismate <=> Prephenate (R01715, EC 5.4.99.5). Catalysed by chorismate mutase: ACE11G_14070.
(2) Prephenate <=> Phenylpyruvate. Prephenate <=> Phenylpyruvate + H2O + CO2 (R01373, EC 4.2.1.51). Catalysed by prephenate dehydratase: pheA (ACE11G_16930).
(3) Phenylpyruvate <=> L-Phenylalanine. L-Phenylalanine + 2-Oxoglutarate <=> Phenylpyruvate + L-Glutamate (R00694, EC 2.6.1.9). Catalysed by histidinol-phosphate aminotransferase: cobC, ACE11G_07280, hisC.

[C10-C20 isoprenoid biosynthesis, bacteria (module M00364, partly present)]
(1) Dimethylallyl diphosphate + Isopentenyl diphosphate <=> Geranyl diphosphate. Dimethylallyl diphosphate + Isopentenyl diphosphate <=> Diphosphate + Geranyl diphosphate (R01658, EC 2.5.1.1). Catalysed by geranylgeranyl diphosphate synthase, type I: ACE11G_06975.
(2) Geranyl diphosphate + Isopentenyl diphosphate <=> trans,trans-Farnesyl diphosphate. Geranyl diphosphate + Isopentenyl diphosphate <=> Diphosphate + trans,trans-Farnesyl diphosphate (R02003, EC 2.5.1.10). Catalysed by geranylgeranyl diphosphate synthase, type I: ACE11G_06975.
(3) trans,trans-Farnesyl diphosphate + Isopentenyl diphosphate <=> Geranylgeranyl diphosphate. trans,trans-Farnesyl diphosphate + Isopentenyl diphosphate <=> Diphosphate + Geranylgeranyl diphosphate (R02061, EC 2.5.1.29). Catalysed by geranylgeranyl diphosphate synthase, type I: ACE11G_06975.

[Trehalose biosynthesis, D-glucose-1P => trehalose (module M00565, partly present)]
(1) D-Glucose 1-phosphate <=> ADP-glucose. ATP + D-Glucose 1-phosphate <=> Diphosphate + ADP-glucose (R00948, EC 2.7.7.27). Catalysed by glucose-1-phosphate adenylyltransferase: glgC (ACE11G_05135).
(2) ADP-glucose <=> Amylose. Reaction R02421.
(3) Amylose <=> Starch (R02110, EC 2.4.1.18). Catalysed by 1,4-alpha-glucan branching enzyme: glgB (ACE11G_11535); 1,4-alpha-glucan branching enzyme: ACE11G_05330.
(4) Starch <=> Maltodextrin. Reaction R11261.
(5) Maltodextrin <=> 1-alpha-D-[(1->4)-alpha-D-Glucosyl](n-1)-alpha-D-glucopyranoside (R01824, EC 5.4.99.15). Catalysed by (1->4)-alpha-D-glucan 1-alpha-D-glucosylmutase: treY (ACE11G_07200).
(6) 1-alpha-D-[(1->4)-alpha-D-Glucosyl](n-1)-alpha-D-glucopyranoside <=> alpha,alpha-Trehalose. Reaction R11256.

[Zeaxanthin biosynthesis, lycopene => beta-carotene => zeaxanthin (module M01045, partly present)]
(1) Lycopene <=> gamma-Carotene (R05341, EC 5.5.1.19). Catalysed by lycopene beta-cyclase: ACE11G_09030.
(2) gamma-Carotene <=> beta-Carotene (R03824, EC 5.5.1.19). Catalysed by lycopene beta-cyclase: ACE11G_09030.
(3) beta-Carotene <=> beta-Cryptoxanthin. Reaction R07558.
(4) beta-Cryptoxanthin <=> Zeaxanthin. Reaction R07559.

[Further reactions]
* Obtusifoliol <=> 4alpha-Methyl-5alpha-ergosta-8,14,24(28)-trien-3beta-ol. Obtusifoliol + 3 [Reduced NADPH---hemoprotein reductase] + 3 Oxygen <=> 4alpha-Methyl-5alpha-ergosta-8,14,24(28)-trien-3beta-ol + Formate + 3 [Oxidized NADPH---hemoprotein reductase] + 4 H2O (R05731, EC 1.14.14.154). Catalysed by sterol 14alpha-demethylase: ACE11G_14645.
* Lanosterol <=> 4,4-Dimethyl-5alpha-cholesta-8,14,24-trien-3beta-ol. Lanosterol + 3 [Reduced NADPH---hemoprotein reductase] + 3 Oxygen <=> 4,4-Dimethyl-5alpha-cholesta-8,14,24-trien-3beta-ol + Formate + 3 [Oxidized NADPH---hemoprotein reductase] + 4 H2O (R05640, EC 1.14.14.154). Catalysed by sterol 14alpha-demethylase: ACE11G_14645.
* OPC8-CoA <=> trans-2-Enoyl-OPC8-CoA. OPC8-CoA + FAD <=> trans-2-Enoyl-OPC8-CoA + FADH2 (R07888, EC 1.3.3.6). Catalysed by acyl-CoA oxidase: ACE11G_09500.
* 3-Oxo-OPC8-CoA <=> OPC6-CoA. OPC6-CoA + Acetyl-CoA <=> CoA + 3-Oxo-OPC8-CoA (R07891, EC 2.3.1.16). Catalysed by acetyl-CoA acyltransferase: ACE11G_02645, ACE11G_11040, ACE11G_15615.
* OPC6-CoA <=> trans-2-Enoyl-OPC6-CoA. OPC6-CoA + FAD <=> trans-2-Enoyl-OPC6-CoA + FADH2 (R07892, EC 1.3.3.6). Catalysed by acyl-CoA oxidase: ACE11G_09500.
* 3-Oxo-OPC6-CoA <=> OPC4-CoA. OPC4-CoA + Acetyl-CoA <=> CoA + 3-Oxo-OPC6-CoA (R07895, EC 2.3.1.16). Catalysed by acetyl-CoA acyltransferase: ACE11G_02645, ACE11G_11040, ACE11G_15615.
* OPC4-CoA <=> trans-2-Enoyl-OPC4-CoA. OPC4-CoA + FAD <=> trans-2-Enoyl-OPC4-CoA + FADH2 (R07896, EC 1.3.3.6). Catalysed by acyl-CoA oxidase: ACE11G_09500.
* 3-Oxo-OPC4-CoA <=> (+)-7-Isojasmonic acid CoA. (+)-7-Isojasmonic acid CoA + Acetyl-CoA <=> CoA + 3-Oxo-OPC4-CoA (R07899, EC 2.3.1.16). Catalysed by acetyl-CoA acyltransferase: ACE11G_02645, ACE11G_11040, ACE11G_15615.
* Acetyl-CoA <=> Acetoacetyl-CoA. 2 Acetyl-CoA <=> CoA + Acetoacetyl-CoA (R00238, EC 2.3.1.16, 2.3.1.9). Catalysed by acetyl-CoA C-acetyltransferase: ACE11G_01050, ACE11G_04955, ACE11G_11265, ACE11G_11550, ACE11G_12960, ACE11G_15590, ACE11G_16055, ACE11G_16245, ACE11G_16445; acetyl-CoA acyltransferase: ACE11G_02645, ACE11G_11040, ACE11G_15615.
* Glycolate + Oxygen <=> Glyoxylate + Hydrogen peroxide (R00475, EC 1.1.3.15). Catalysed by glycolate dehydrogenase FAD-linked subunit: ACE11G_06215.
* Hydrogen peroxide <=> Oxygen. 2 Hydrogen peroxide <=> Oxygen + 2 H2O (R00009, EC 1.11.1.6). Catalysed by catalase: ACE11G_17210.
* Glycine <=> L-Serine. 5,10-Methylenetetrahydrofolate + Glycine + H2O <=> Tetrahydrofolate + L-Serine (R00945, EC 2.1.2.1). Catalysed by glycine hydroxymethyltransferase: glyA (ACE11G_11685), glyA (ACE11G_12855).
* Glycine <=> Ammonia. Glycine + Tetrahydrofolate + NAD+ <=> 5,10-Methylenetetrahydrofolate + Ammonia + CO2 + NADH + H+ (R01221, EC 1.4.1.27). Catalysed by glycine cleavage system P protein (glycine dehydrogenase): gcvP (ACE11G_08080); dihydrolipoyl dehydrogenase: lpdA (ACE11G_15745); glycine cleavage system T protein (aminomethyltransferase): gcvT (ACE11G_06770); glycine cleavage system H protein: gcvH (ACE11G_08055).
* 2-Methoxy-6-all-trans-polyprenyl-1,4-benzoquinol <=> 5-Methoxy-2-methyl-3-(all-trans-polyprenyl)benzene-1,4-diol. S-Adenosyl-L-methionine + 2-Methoxy-6-all-trans-polyprenyl-1,4-benzoquinol <=> S-Adenosyl-L-homocysteine + 5-Methoxy-2-methyl-3-(all-trans-polyprenyl)benzene-1,4-diol (R09737, EC 2.1.1.201). Catalysed by demethylmenaquinone methyltransferase / 2-methoxy-6-polyprenyl-1,4-benzoquinol methylase: ACE11G_15005.
* D-Fructose 6-phosphate <=> D-Mannose 6-phosphate. D-Mannose 6-phosphate <=> D-Fructose 6-phosphate (R00772, EC 5.3.1.8). Catalysed by mannose-6-phosphate isomerase: manA (ACE11G_05175).
* D-Mannose 6-phosphate <=> D-Mannose 1-phosphate (R01818, EC 5.4.2.8). Catalysed by phosphomannomutase: ACE11G_12315.
* D-Mannose 1-phosphate <=> GDP-mannose. GTP + D-Mannose 1-phosphate <=> Diphosphate + GDP-mannose (R00885, EC 2.7.7.13). Catalysed by mannose-1-phosphate guanylyltransferase: ACE11G_11965.
* Anthraniloyl-CoA <=> 2-Methylquinolin-4-ol. Anthraniloyl-CoA + 2 Malonyl-CoA <=> 2-Methylquinolin-4-ol + 3 CO2 + 3 CoA (R12049, EC 2.3.1.-). Catalysed by acyl carrier protein: acpM (ACE11G_06495).
* Indoleglycerol phosphate <=> Indole. Indoleglycerol phosphate <=> Indole + D-Glyceraldehyde 3-phosphate (R02340, EC 4.2.1.20). Catalysed by tryptophan synthase alpha chain: trpA; tryptophan synthase beta chain: trpB; tryptophan synthase beta chain: ACE11G_00235.
* L-Methionine <=> S-Adenosyl-L-methionine. Orthophosphate + Diphosphate + S-Adenosyl-L-methionine <=> ATP + L-Methionine + H2O (R00177, EC 2.5.1.6). Catalysed by S-adenosylmethionine synthetase: metK (ACE11G_09280).
* delta-Carotene <=> alpha-Carotene (R06962, EC 5.5.1.19). Catalysed by lycopene beta-cyclase: ACE11G_09030.
* Fe-coproporphyrin III <=> Heme. Fe-coproporphyrin III + 2 Hydrogen peroxide <=> Heme + 2 CO2 + 4 H2O (R11522, EC 1.3.98.5). Catalysed by hydrogen peroxide-dependent heme synthase: hemQ (ACE11G_09695).
* L-Arogenate <=> L-Phenylalanine. L-Arogenate <=> L-Phenylalanine + H2O + CO2 (R00691, EC 4.2.1.51). Catalysed by prephenate dehydratase: pheA.
* 2-Amino-4,5-dihydroxy-6-oxo-7-(phosphooxy)heptanoate <=> 3-Amino-4-hydroxybenzoate. 2-Amino-4,5-dihydroxy-6-oxo-7-(phosphooxy)heptanoate <=> 3-Amino-4-hydroxybenzoate + Orthophosphate + 2 H2O (R10469, EC 4.1.99.20). Catalysed by 3-amino-4-hydroxybenzoic acid synthase: ACE11G_13385.
* trans,trans-Farnesyl diphosphate <=> di-trans,poly-cis-Undecaprenyl diphosphate. trans,trans-Farnesyl diphosphate + 8 Isopentenyl diphosphate <=> di-trans,poly-cis-Undecaprenyl diphosphate + 8 Diphosphate (R06447, EC 2.5.1.31). Catalysed by undecaprenyl diphosphate synthase: ACE11G_05920.
* Lanosterol <=> 4,4-Dimethyl-5alpha-cholesta-8,14,24-trien-3beta-ol. Lanosterol + 6 Reduced ferredoxin + 6 H+ + 3 Oxygen <=> 4,4-Dimethyl-5alpha-cholesta-8,14,24-trien-3beta-ol + Formate + 6 Oxidized ferredoxin + 4 H2O (R12323, EC 1.14.15.36). Catalysed by sterol 14alpha-demethylase: ACE11G_14645.
* Acyl-carrier protein + Malonyl-CoA <=> Malonyl-[acyl-carrier protein]. Malonyl-CoA + Acyl-carrier protein <=> CoA + Malonyl-[acyl-carrier protein] (R01626, EC 2.3.1.39). Catalysed by [acyl-carrier-protein] S-malonyltransferase: ACE11G_06500.
* Links Long-chain acyl-[acyl-carrier protein] + Malonyl-[acyl-carrier protein] and Acyl-carrier protein + Long-chain 3-oxoacyl-[acyl-carrier protein]. Long-chain acyl-[acyl-carrier protein] + Malonyl-[acyl-carrier protein] <=> Long-chain 3-oxoacyl-[acyl-carrier protein] + CO2 + Acyl-carrier protein (R13258, EC 2.3.1.293). Catalysed by meromycolic acid 3-oxoacyl-[acyl-carrier protein] synthase I: ACE11G_06490.
* Links Very-long-chain acyl-[acyl-carrier protein] + Malonyl-[acyl-carrier protein] and Acyl-carrier protein + Very-long-chain 3-oxoacyl-[acyl-carrier protein]. Very-long-chain acyl-[acyl-carrier protein] + Malonyl-[acyl-carrier protein] <=> Very-long-chain 3-oxoacyl-[acyl-carrier protein] + CO2 + Acyl-carrier protein (R13262, EC 2.3.1.293). Catalysed by meromycolic acid 3-oxoacyl-[acyl-carrier protein] synthase I: ACE11G_06490.
* Ultra-long-chain mono-unsaturated acyl-[acyl-carrier protein] + Malonyl-[acyl-carrier protein] <=> Ultra-long-chain mono-unsaturated 3-oxo-fatty acyl-[acyl-carrier protein]. Ultra-long-chain mono-unsaturated acyl-[acyl-carrier protein] + Malonyl-[acyl-carrier protein] <=> Ultra-long-chain mono-unsaturated 3-oxo-fatty acyl-[acyl-carrier protein] + CO2 + Acyl-carrier protein (R13266, EC 2.3.1.293). Catalysed by meromycolic acid 3-oxoacyl-[acyl-carrier protein] synthase I: ACE11G_06490.
* Ultra-long-chain mono-unsaturated 3-oxo-fatty acyl-[acyl-carrier protein] <=> Ultra-long-chain mono-unsaturated (3R)-3-hydroxyacyl-[acyl-carrier protein]. Ultra-long-chain mono-unsaturated (3R)-3-hydroxyacyl-[acyl-carrier protein] + NADP+ <=> Ultra-long-chain mono-unsaturated 3-oxo-fatty acyl-[acyl-carrier protein] + NADPH + H+ (R13267, EC 1.1.1.-). Catalysed by meromycolic acid 3-oxoacyl-[acyl-carrier protein] reductase: fabG1 (ACE11G_08960).
* Ultra-long-chain mono-unsaturated trans-2-enoyl-[acyl-carrier protein] <=> Ultra-long-chain mono-unsaturated acyl-[acyl-carrier protein]. Ultra-long-chain mono-unsaturated acyl-[acyl-carrier protein] + NAD+ <=> Ultra-long-chain mono-unsaturated trans-2-enoyl-[acyl-carrier protein] + NADH + H+ (R13269, EC 1.3.1.118). Catalysed by meromycolic acid enoyl-[acyl-carrier protein] reductase: inhA (ACE11G_08955).
* Ultra-long-chain di-unsaturated 3-oxo-fatty acyl-[acyl-carrier protein] <=> Ultra-long-chain di-unsaturated (3R)-3-hydroxyacyl-[acyl-carrier protein]. Ultra-long-chain di-unsaturated (3R)-3-hydroxyacyl-[acyl-carrier protein] + NADP+ <=> Ultra-long-chain di-unsaturated 3-oxo-fatty acyl-[acyl-carrier protein] + NADPH + H+ (R13271, EC 1.1.1.-). Catalysed by meromycolic acid 3-oxoacyl-[acyl-carrier protein] reductase: fabG1.
* Ultra-long-chain di-unsaturated trans-2-enoyl-[acyl-carrier protein] <=> Ultra-long-chain di-unsaturated acyl-[acyl-carrier protein]. Ultra-long-chain di-unsaturated acyl-[acyl-carrier protein] + NAD+ <=> Ultra-long-chain di-unsaturated trans-2-enoyl-[acyl-carrier protein] + NADH + H+ (R13273, EC 1.3.1.118). Catalysed by meromycolic acid enoyl-[acyl-carrier protein] reductase: inhA.
* Acetyl-CoA <=> Malonyl-CoA. ATP + Acetyl-CoA + HCO3- <=> ADP + Orthophosphate + Malonyl-CoA (R00742, EC 6.4.1.2). Catalysed by acetyl-CoA/propionyl-CoA/long-chain acyl-CoA carboxylase, biotin carboxylase, biotin carboxyl carrier protein: ACE11G_12115; acetyl-CoA/propionyl-CoA carboxylase carboxyl transferase subunit: ACE11G_06485.
* Acetaldehyde <=> Acetate. Acetaldehyde + NAD+ + H2O <=> Acetate + NADH + H+ (R00710, EC 1.2.1.3). Catalysed by aldehyde dehydrogenase (NAD+): ACE11G_14665, ACE11G_15430.
* Acetate <=> Acetyl-CoA. ATP + Acetate + CoA <=> AMP + Diphosphate + Acetyl-CoA (R00235, EC 6.2.1.1). Catalysed by acetyl-CoA synthetase: acs (ACE11G_01540), ACE11G_02620, ACE11G_16140.
* Propanoyl-CoA + Acetyl-CoA <=> 2-Methylacetoacetyl-CoA. Propanoyl-CoA + Acetyl-CoA <=> CoA + 2-Methylacetoacetyl-CoA (R00927, EC 2.3.1.16). Catalysed by acetyl-CoA acyltransferase: ACE11G_02645, ACE11G_11040, ACE11G_15615.
* cis-beta-D-Glucosyl-2-hydroxycinnamate <=> cis-2-Hydroxycinnamate. cis-beta-D-Glucosyl-2-hydroxycinnamate + H2O <=> cis-2-Hydroxycinnamate + D-Glucose (R04998, EC 3.2.1.21). Catalysed by beta-glucosidase: ACE11G_13485, ACE11G_16015.
* Acetaldehyde <=> Acetate. Acetaldehyde + NADP+ + H2O <=> Acetate + NADPH + H+ (R00711, EC 1.2.1.5). Catalysed by aldehyde dehydrogenase (NAD(P)+): ACE11G_03520.
* Malonyl-CoA <=> Dodecanoyl-[acyl-carrier protein]. Malonyl-CoA + Acetyl-CoA <=> Dodecanoyl-[acyl-carrier protein] (R11671). Catalysed by 3-oxoacyl-[acyl-carrier protein] reductase: fabG (ACE11G_00670), fabG (ACE11G_09900), ACE11G_16250; [acyl-carrier-protein] S-malonyltransferase: ACE11G_06500.
* Pyruvate <=> Phosphoenolpyruvate. ATP + Pyruvate <=> ADP + Phosphoenolpyruvate (R00200, EC 2.7.1.40). Catalysed by pyruvate kinase: pyk (ACE11G_07355).
* Pyruvate <=> Acetyl-CoA. Pyruvate + CoA + NAD+ <=> Acetyl-CoA + CO2 + NADH + H+ (R00209, EC 1.2.1.104). Catalysed by pyruvate dehydrogenase E1 component: aceE (ACE11G_06510); dihydrolipoyl dehydrogenase: lpdA; pyruvate dehydrogenase E2 component (dihydrolipoyllysine-residue acetyltransferase): sucB (ACE11G_06760).
* Oxaloacetate <=> Phosphoenolpyruvate. GTP + Oxaloacetate <=> GDP + Phosphoenolpyruvate + CO2 (R00431, EC 4.1.1.32). Catalysed by phosphoenolpyruvate carboxykinase (GTP): ACE11G_01185.
* Oxaloacetate <=> Phosphoenolpyruvate. ITP + Oxaloacetate <=> IDP + Phosphoenolpyruvate + CO2 (R00726, EC 4.1.1.32). Catalysed by phosphoenolpyruvate carboxykinase (GTP): ACE11G_01185.
* Sinapyl alcohol <=> Syringyl lignin (R03919, EC 1.11.1.21). Catalysed by catalase-peroxidase: katG (ACE11G_08190).
* L-Tyrosine <=> 3-(4-Hydroxyphenyl)pyruvate. L-Tyrosine + 2-Oxoglutarate <=> 3-(4-Hydroxyphenyl)pyruvate + L-Glutamate (R00734, EC 2.6.1.9). Catalysed by histidinol-phosphate aminotransferase: cobC, ACE11G_07280, hisC.
* Coniferyl alcohol <=> Guaiacyl lignin (R02596, EC 1.11.1.21). Catalysed by catalase-peroxidase: katG.
* 4-Coumaryl alcohol <=> p-Hydroxyphenyl lignin (R04007, EC 1.11.1.21). Catalysed by catalase-peroxidase: katG.
* all-trans-Neurosporene <=> beta-Zeacarotene (R04801, EC 5.5.1.19). Catalysed by lycopene beta-cyclase: ACE11G_09030.
* Isopentenyl diphosphate + Geranyl diphosphate <=> 2-cis,6-trans-Farnesyl diphosphate. Geranyl diphosphate + Isopentenyl diphosphate <=> 2-cis,6-trans-Farnesyl diphosphate + Diphosphate (R08528, EC 2.5.1.68). Catalysed by short-chain Z-isoprenyl diphosphate synthase: ACE11G_12880.
* Dimethylallyl diphosphate <=> tRNA containing 6-isopentenyladenosine. Dimethylallyl diphosphate + tRNA adenine <=> Diphosphate + tRNA containing 6-isopentenyladenosine (R01122, EC 2.5.1.75). Catalysed by tRNA dimethylallyltransferase: miaA (ACE11G_10090).
* Dimethylallyl diphosphate <=> 1-Hydroxy-2-methyl-2-butenyl 4-diphosphate. Dimethylallyl diphosphate + 2 Oxidized ferredoxin + H2O <=> 1-Hydroxy-2-methyl-2-butenyl 4-diphosphate + 2 Reduced ferredoxin + 2 H+ (R08210, EC 1.17.7.4). Catalysed by 4-hydroxy-3-methylbut-2-en-1-yl diphosphate reductase: ACE11G_12775.
* Menaquinone <=> Menaquinol. Menaquinone + H+ + NADH <=> Menaquinol + NAD+ (R02964, EC 1.6.5.2). Catalysed by NAD(P)H dehydrogenase (quinone): ACE11G_02950.
* 2,3-Dihydroxybenzoate <=> Enterochelin. 6 ATP + 3 2,3-Dihydroxybenzoate + 3 L-Serine <=> Enterochelin + 6 AMP + 6 Diphosphate (R07644, EC 6.3.2.14). Catalysed by enterobactin synthetase component D / holo-[acyl-carrier protein] synthase: ACE11G_10325.
* Isochorismate <=> Salicylate. Isochorismate <=> Salicylate + Pyruvate (R06602, EC 4.2.99.21). Catalysed by salicylate synthetase: ACE11G_02050.
* Phylloquinol <=> Phylloquinone. Phylloquinone + NADH + H+ <=> Phylloquinol + NAD+ (R03816, EC 1.6.5.2). Catalysed by NAD(P)H dehydrogenase (quinone): ACE11G_02950.
* L-Valine <=> 3-Methyl-2-oxobutanoic acid. L-Valine + Pyruvate <=> 3-Methyl-2-oxobutanoic acid + L-Alanine (R01215, EC 2.6.1.66). Catalysed by alanine-synthesizing transaminase: ACE11G_15925.
* L-Valine <=> 3-Methyl-2-oxobutanoic acid. L-Valine + H2O + NAD+ <=> 3-Methyl-2-oxobutanoic acid + Ammonia + NADH + H+ (R01434, EC 1.4.1.23). Catalysed by valine dehydrogenase (NAD+): ACE11G_01210.
* 2-Oxoglutarate <=> Succinyl-CoA. 2-Oxoglutarate + CoA + NAD+ <=> Succinyl-CoA + CO2 + NADH + H+ (R08549, EC 1.2.1.105). Catalysed by dihydrolipoyl dehydrogenase: lpdA; multifunctional 2-oxoglutarate metabolism enzyme: ACE11G_11855.
* L-Glutamate <=> 2-Oxoglutarate. 2 L-Glutamate + NADP+ <=> L-Glutamine + 2-Oxoglutarate + NADPH + H+ (R00114, EC 1.4.1.13). Catalysed by glutamate synthase (NADPH) large chain: gltB (ACE11G_17200); glutamate synthase (NADPH) small chain: ACE11G_17195.
* L-Glutamate <=> L-Glutamyl 5-phosphate. ATP + L-Glutamate <=> ADP + L-Glutamyl 5-phosphate (R00239, EC 2.7.2.11). Catalysed by glutamate 5-kinase: proB (ACE11G_10780).
* L-Glutamate <=> N-Acetyl-L-glutamate. Acetyl-CoA + L-Glutamate <=> CoA + N-Acetyl-L-glutamate (R00259, EC 2.3.1.1). Catalysed by amino-acid N-acetyltransferase: ACE11G_10170; glutamate N-acetyltransferase / amino-acid N-acetyltransferase: argJ (ACE11G_07680); N-acetylglutamate synthase: ACE11G_01805.
* N-Acetyl-L-glutamate <=> N-Acetyl-L-glutamate 5-phosphate. ATP + N-Acetyl-L-glutamate <=> ADP + N-Acetyl-L-glutamate 5-phosphate (R02649, EC 2.7.2.8). Catalysed by acetylglutamate kinase: argB (ACE11G_07685).
* L-Glutamate + L-Aspartate 4-semialdehyde <=> 2-Oxoglutarate + L-2,4-Diaminobutanoate (R06977, EC 2.6.1.76). Catalysed by diaminobutyrate-2-oxoglutarate transaminase: ectB (ACE11G_10770).
* Uroporphyrinogen I <=> Coproporphyrinogen I. Uroporphyrinogen I <=> Coproporphyrinogen I + 4 CO2 (R04972, EC 4.1.1.37). Catalysed by uroporphyrinogen decarboxylase: hemE.
* Coproporphyrinogen III <=> Coproporphyrin III. Coproporphyrinogen III + 3 Oxygen <=> Coproporphyrin III + 3 Hydrogen peroxide (R04178, EC 1.3.3.15). Catalysed by protoporphyrinogen/coproporphyrinogen III oxidase: hemG.
* Protoporphyrin <=> Magnesium protoporphyrin. ATP + Protoporphyrin + Magnesium cation + H2O <=> ADP + Orthophosphate + Magnesium protoporphyrin + 2 H+ (R03877, EC 6.6.1.1). Catalysed by magnesium chelatase subunit D: ACE11G_10440; magnesium chelatase subunit I: ACE11G_13910.
* Heme <=> Heme O. Heme + H2O + trans,trans-Farnesyl diphosphate <=> Heme O + Diphosphate (R07411, EC 2.5.1.141). Catalysed by heme o synthase: ACE11G_09135.
* Heme O <=> Heme A. Heme O + H2O + 2 Acceptor <=> Heme A + 2 Reduced acceptor (R07412, EC 1.17.99.9). Catalysed by heme a synthase: ACE11G_09110.
* Heme <=> Biliverdin. Heme + 6 Reduced ferredoxin + 3 Oxygen + 6 H+ <=> Biliverdin + Fe2+ + CO + 6 Oxidized ferredoxin + 3 H2O (R11579, EC 1.14.15.20). Catalysed by heme oxygenase (biliverdin-producing, ferredoxin): ACE11G_13835.
* 3-Phospho-D-glycerate <=> 3-Phospho-D-glyceroyl phosphate. ATP + 3-Phospho-D-glycerate <=> ADP + 3-Phospho-D-glyceroyl phosphate (R01512, EC 2.7.2.3). Catalysed by phosphoglycerate kinase: pgk (ACE11G_09200).
* 3-Phospho-D-glycerate <=> 3-Phosphonooxypyruvate. 3-Phospho-D-glycerate + NAD+ <=> 3-Phosphonooxypyruvate + NADH + H+ (R01513, EC 1.1.1.95). Catalysed by D-3-phosphoglycerate dehydrogenase / 2-oxoglutarate reductase: serA (ACE11G_05510).
* L-Serine <=> Pyruvate. L-Serine <=> Pyruvate + Ammonia (R00220, EC 4.3.1.19). Catalysed by threonine dehydratase: ilvA (ACE11G_07150).
* L-Serine <=> O-Phospho-L-serine. O-Phospho-L-serine + H2O <=> L-Serine + Orthophosphate (R00582, EC 3.1.3.3). Catalysed by phosphoserine phosphatase: serB (ACE11G_05240).
* O-Phospho-L-serine <=> 3-Phosphonooxypyruvate. O-Phospho-L-serine + 2-Oxoglutarate <=> 3-Phosphonooxypyruvate + L-Glutamate (R04173, EC 2.6.1.52). Catalysed by phosphoserine aminotransferase: serC (ACE11G_14265).
* L-Serine <=> L-Cysteine. L-Serine + Hydrogen sulfide <=> L-Cysteine + H2O (R00891, EC 4.2.1.22). Catalysed by cystathionine beta-synthase: ACE11G_12955.
* L-Serine <=> L-Cystathionine. L-Serine + L-Homocysteine <=> L-Cystathionine + H2O (R01290, EC 4.2.1.22). Catalysed by cystathionine beta-synthase: ACE11G_12955.
* L-Homocysteine <=> L-Methionine. 5-Methyltetrahydrofolate + L-Homocysteine <=> Tetrahydrofolate + L-Methionine (R00946, EC 2.1.1.13). Catalysed by 5-methyltetrahydrofolate--homocysteine methyltransferase: metH (ACE11G_08820).
* 2-(2'-Methylthio)ethylmalic acid <=> 3-(2'-Methylthio)ethylmalic acid (R08620, EC 4.2.1.170). Catalysed by 3-isopropylmalate/(R)-2-methylmalate dehydratase large subunit: leuC.
* 2-Oxo-5-methylthiopentanoic acid <=> Homomethionine. 2-Oxo-5-methylthiopentanoic acid + L-Amino acid <=> Homomethionine + 2-Oxo acid (R08622, EC 2.6.1.-). Catalysed by branched-chain amino acid aminotransferase: ACE11G_06775.
* L-Homocysteine <=> L-Methionine. 5-Methyltetrahydropteroyltri-L-glutamate + L-Homocysteine <=> Tetrahydropteroyltri-L-glutamate + L-Methionine (R04405, EC 2.1.1.14). Catalysed by 5-methyltetrahydropteroyltriglutamate--homocysteine methyltransferase: metE (ACE11G_12130), metE (ACE11G_15690).
* D-Glycerate <=> 2-Phospho-D-glycerate. D-Glycerate + ATP <=> 2-Phospho-D-glycerate + ADP (R08572, EC 2.7.1.165). Catalysed by glycerate 2-kinase: ACE11G_06795.
* 2-Phospho-D-glycerate <=> Phosphoenolpyruvate. 2-Phospho-D-glycerate <=> Phosphoenolpyruvate + H2O (R00658, EC 4.2.1.11). Catalysed by enolase 1/2/3: eno (ACE11G_13245).
* 2-Phospho-D-glycerate <=> 3-Phospho-D-glycerate (R01518, EC 5.4.2.11). Catalysed by 2,3-bisphosphoglycerate-dependent phosphoglycerate mutase: ACE11G_15300.
* Ammonia <=> L-Glutamine. L-Glutamine + H2O <=> L-Glutamate + Ammonia (R00256, EC 3.5.1.2, 6.3.5.5). Catalysed by glutaminase: glsA (ACE11G_02150), ACE11G_04640; carbamoyl-phosphate synthase large subunit: carB; carbamoyl-phosphate synthase small subunit: carA; phosphoribosylformylglycinamidine synthase subunit PurQ / glutaminase: purQ (ACE11G_02940).
* L-Proline <=> (S)-1-Pyrroline-5-carboxylate. L-Proline + NAD+ <=> (S)-1-Pyrroline-5-carboxylate + NADH + H+ (R01248, EC 1.5.1.2). Catalysed by pyrroline-5-carboxylate reductase: proC (ACE11G_15255).
* L-Proline <=> (S)-1-Pyrroline-5-carboxylate. L-Proline + NADP+ <=> (S)-1-Pyrroline-5-carboxylate + NADPH + H+ (R01251, EC 1.5.1.2). Catalysed by pyrroline-5-carboxylate reductase: proC.
* L-Proline <=> (S)-1-Pyrroline-5-carboxylate. L-Proline + Quinone <=> (S)-1-Pyrroline-5-carboxylate + Hydroquinone (R01253, EC 1.5.5.2). Catalysed by RHH-type transcriptional regulator, proline utilization regulon repressor / proline dehydrogenase / delta 1-pyrroline-5-carboxylate dehydrogenase: ACE11G_12185.
* ATP + Glycerol <=> ADP + sn-Glycerol 3-phosphate (R00847, EC 2.7.1.30). Catalysed by glycerol kinase: glpK (ACE11G_12270).
* Links sn-Glycerol 3-phosphate and Glycerol. sn-Glycerol 3-phosphate + H2O <=> Glycerol + Orthophosphate (R00841, EC 3.1.3.21). Catalysed by glycerol-1-phosphatase: ACE11G_07740.
* Links 1-Acylglycerol and Glycerol. 1-Acylglycerol + H2O <=> Glycerol + Fatty acid (R01351, EC 3.1.1.23). Catalysed by acylglycerol lipase: ACE11G_13140.
* Links D-Glyceraldehyde and D-Glycerate. D-Glyceraldehyde + NAD+ + H2O <=> D-Glycerate + NADH + H+ (R01752, EC 1.2.1.3). Catalysed by aldehyde dehydrogenase (NAD+): ACE11G_14665, ACE11G_15430.
* CDP-diacylglycerol <=> Phosphatidylserine. CDP-diacylglycerol + L-Serine <=> CMP + Phosphatidylserine (R01800, EC 2.7.8.8). Catalysed by CDP-diacylglycerol---serine O-phosphatidyltransferase: ACE11G_15905.
* Phosphatidylserine <=> Phosphatidylethanolamine. Phosphatidylserine <=> Phosphatidylethanolamine + CO2 (R02055, EC 4.1.1.65). Catalysed by phosphatidylserine decarboxylase: ACE11G_15900.
* Phosphatidate <=> CDP-diacylglycerol. CTP + Phosphatidate <=> Diphosphate + CDP-diacylglycerol (R01799, EC 2.7.7.41). Catalysed by phosphatidate cytidylyltransferase: ACE11G_10535.
* Phosphatidate <=> 1-Acyl-sn-glycerol 3-phosphate. Phosphatidate + CoA <=> 1-Acyl-sn-glycerol 3-phosphate + Acyl-CoA (R02241, EC 2.3.1.51). Catalysed by 1-acyl-sn-glycerol-3-phosphate acyltransferase: ACE11G_06930, ACE11G_11430.
* Phosphatidylcholine <=> 1,2-Diacyl-sn-glycerol. Phosphatidylcholine + H2O <=> 1,2-Diacyl-sn-glycerol + Choline phosphate (R01312, EC 3.1.4.3). Catalysed by phospholipase C: ACE11G_01205.
* Links Triacylglycerol and 1,2-Diacyl-sn-glycerol. Triacylglycerol + CoA <=> 1,2-Diacyl-sn-glycerol + Acyl-CoA (R02251, EC 2.3.1.20). Catalysed by wax synthase / diacylglycerol O-acyltransferase: ACE11G_01885, ACE11G_03500, ACE11G_04160, ACE11G_05975, ACE11G_11315; diacylglycerol O-acyltransferase / trehalose O-mycolyltransferase / mycolyltransferase Ag85: ACE11G_00765, ACE11G_09570, ACE11G_14805, ACE11G_16835, ACE11G_16840.
* Phosphatidylethanolamine <=> 1,2-Diacyl-sn-glycerol. Phosphatidylethanolamine + H2O <=> 1,2-Diacyl-sn-glycerol + Ethanolamine phosphate (R02052, EC 3.1.4.3). Catalysed by phospholipase C: ACE11G_01205.
* ADP <=> ATP. ATP + NDP <=> ADP + Nucleoside triphosphate (R00331, EC 2.7.4.6). Catalysed by nucleoside-diphosphate kinase: ndk (ACE11G_10805).
